AGORA2 Escherichia coli KTE223: genome-scale metabolic model of Escherichia coli KTE223 (version 2.01)
AGORA2 reconstructs the metabolism of human-associated microbes: drafts from KBase/ModelSEED refined with the DEMETER pipeline (Heinken et al. 2023, PMID 36658342).

The model has 3563 reactions, 3099 metabolites and 1435 genes. Metabolites by compartment: cytosol 1997, extracellular space 551, periplasm 551.

Subsystems (reactions, genes):
- Transport, periplasmatic: 1137, 0
- Exchange/demand reaction: 571, 113
- Glycerophospholipid metabolism: 205, 76
- Drug metabolism: 182, 4
- Fatty acid synthesis: 133, 15
- Nucleotide interconversion: 86, 76
- Arginine and proline metabolism: 47, 76
- Cell wall biosynthesis: 40, 37
- Reactions with no subsystem: 39, 18
- Glycolysis/gluconeogenesis: 38, 69
- Pyruvate metabolism: 34, 78
- Xenobiotics metabolism: 34, 40
- Valine, leucine, and isoleucine metabolism: 31, 40
- Lipopolysaccharide biosynthesis: 31, 34
- Pentose and glucuronate interconversions: 30, 59
- Pentose phosphate pathway: 30, 43
- Methionine and cysteine metabolism: 30, 43
- Folate metabolism: 29, 32
- Fructose and mannose metabolism: 29, 61
- Ubiquinone and other terpenoid-quinone biosynthesis: 28, 18
- Citric acid cycle: 26, 46
- Starch and sucrose metabolism: 26, 28
- Flavonoid, isoflavonoid, and polyphenol metabolism: 23, 21
- Glycine, serine, alanine, and threonine metabolism: 23, 42
- Pyrimidine synthesis: 23, 22
- Fatty acid oxidation: 22, 24
- Lysine metabolism: 21, 25
- Glyoxylate and dicarboxylate metabolism: 20, 41
- Vitamin B12 metabolism: 20, 13
- NAD metabolism: 20, 31
- Terpenoid backbone biosynthesis: 20, 17
- Phenylalanine metabolism: 20, 28
- Biotin metabolism: 19, 12
- Tryptophan metabolism: 18, 29
- Aminosugar metabolism: 18, 35
- Peptide metabolism: 18, 10
- Purine catabolism: 17, 28
- Pyrimidine catabolism: 16, 22
- Propanoate metabolism: 16, 31
- Miscellaneous: 16, 27
- Vitamin B2 metabolism: 16, 23
- Histidine metabolism: 16, 18
- Vitamin B6 metabolism: 15, 23
- Sulfur metabolism: 15, 23
- Thiamine metabolism: 15, 23
- Galactose metabolism: 15, 25
- CoA synthesis: 13, 11
- Purine synthesis: 13, 14
- Sphingolipid metabolism: 13, 8
- Glutathione metabolism: 12, 24
- Glutamate metabolism: 12, 20
- Alanine and aspartate metabolism: 12, 19
- Butanoate metabolism: 11, 13
- Inositol phosphate metabolism: 11, 10
- Tyrosine metabolism: 9, 21
- Heme synthesis: 9, 11
- Ascorbate and aldarate metabolism: 8, 11
- Beta-alanine metabolism: 8, 17
- Urea cycle: 8, 18
- Nucleotide sugar metabolism: 7, 16
- N-glycan degradation: 7, 8
- Bile acid metabolism: 6, 2
- Others: 6, 8
- Methane metabolism: 5, 6
- Plant polysaccharide degradation: 5, 4
- Cholesterol metabolism: 5, 6
- O-glycan degradation: 5, 3
- Unassigned: 5, 8
- Aminobenzoate degradation: 4, 6
- Nucleotide salvage pathway: 4, 6
- Phenylpropanoid biosynthesis: 4, 2
- Squalene and cholesterol synthesis: 4, 7
- Primary amine metabolism: 4, 6
- Geraniol degradation: 4, 11
- Nitrogen metabolism: 4, 4
- Vitamin A metabolism: 4, 13
- Zeatin biosynthesis: 3, 4
- Fluorobenzoate degradation: 3, 1
- Benzoate degradation: 3, 2
- Steroid metabolism: 3, 5
- Tetrahydrobiopterin metabolism: 3, 2
- Fatty acid biosynthesis: 3, 2
- Taurine and hypotaurine metabolism: 3, 7
- ROS detoxification: 3, 9
- Toluene degradation: 2, 3
- Atrazine degradation: 2, 2
- Oxidative phosphorylation: 2, 3
- Biosynthesis of siderophore group nonribosomal peptides: 2, 5
- Diterpenoid biosynthesis: 2, 1
- tRNA Charging: 2, 3
- Bile acid synthesis: 2, 11
- Histone phosphorylation: 2, 5
- Limonene and pinene degradation: 2, 3
- Naphthalene degradation: 2, 5
- CoA catabolism: 2, 3
- Isoquinoline alkaloid biosynthesis: 2, 2
- Selenoamino acid metabolism: 2, 6
- Carbon fixation pathways in prokaryotes: 1, 5
- Glycine, serine and threonine metabolism: 1, 1
- Ether lipid metabolism: 1, 1
- Transport, extracellular: 1, 0
- C5-branched dibasic acid metabolism: 1, 2
- Nicotine degradation: 1, 1
- Heparan sulfate degradation: 1, 1
- Glycosphingolipid metabolism: 1, 2
- Arachidonic acid metabolism: 1, 2
- D-Arginine and D-ornithine metabolism: 1, 2
- Cyanoamino acid metabolism: 1, 2
- Lipoate metabolism: 1, 2
- Carbon fixation in photosynthetic organisms: 1, 1